Fatty acid synthesis in Escherichia coli 93 001 (part 1 of 2)
Subsystem of AGORA2 Escherichia coli 93 001, a genome-scale metabolic model of Escherichia coli 93 001, version 2.01. It holds 132 reactions and 13 genes.

1. 10-methyl-trans-undec-2-enoyl-ACPNAD+ oxidoreductase (A-specific) (EAR10M11x), EC 1.3.1.9
   10-methyl-trans-undec-2-enoyl-ACP + proton + Nicotinamide adenine dinucleotide - reduced → 10-methyl-undecanoyl-ACP + Nicotinamide adenine dinucleotide  (cytosol)
   Genes: EC93001_RS11195
   MetaNetX MNXR27722

2. 10-methyl-undecanoyl-ACPmalonyl-[acyl-carrier-protein] C-acyltransferase (decarboxylating) (3OAS10M11), EC 2.3.1.41
   10-methyl-undecanoyl-ACP + proton + Malonyl-[acyl-carrier protein] → 12-methyl-3-oxo-tridecanoyl-ACP + acyl carrier protein + Carbon dioxide  (cytosol)
   Genes: EC93001_RS08820 and (EC93001_RS07920 or EC93001_RS08840)
   MetaNetX MNXR47572

3. 12-methyl-3-oxo-tridecanoyl-ACPNADP+ oxidoreductase (3OAR12M13), EC 1.1.1.100
   12-methyl-3-oxo-tridecanoyl-ACP + proton + Nicotinamide adenine dinucleotide phosphate - reduced ⇌ 12-methyl-3-hydroxy-tridecanoyl-ACP + Nicotinamide adenine dinucleotide phosphate  (cytosol)
   Genes: EC93001_RS08830 or EC93001_RS07900
   MetaNetX MNXR27700

4. Fatty-acyl-ACP synthase (n-C14:0ACP), reversed (FAS140ACPrev)
   acyl carrier protein + Carbon dioxide + Water + Myristoyl-ACP (n-C14:0ACP) + 2 Nicotinamide adenine dinucleotide phosphate → Dodecanoyl-ACP (n-C12:0ACP) + 3 proton + Malonyl-[acyl-carrier protein] + 2 Nicotinamide adenine dinucleotide phosphate - reduced  (cytosol)
   MetaNetX MNXR55397

5. 3-oxoacyl-[acyl-carrier-protein] synthase (n-C14:0) (3OAS140), EC 2.3.1.41
   Dodecanoyl-ACP (n-C12:0ACP) + proton + Malonyl-[acyl-carrier protein] → 3-Oxotetradecanoyl-[acyl-carrier protein] + acyl carrier protein + Carbon dioxide  (cytosol)
   Genes: ((EC93001_RS08840 or EC93001_RS07920) and EC93001_RS08820) or EC93001_RS17465
   MetaNetX MNXR81382

6. 3-oxoacyl-[acyl-carrier-protein] reductase (n-C14:0) (3OAR140), EC 1.1.1.100
   3-Oxotetradecanoyl-[acyl-carrier protein] + proton + Nicotinamide adenine dinucleotide phosphate - reduced ⇌ (R)-3-Hydroxytetradecanoyl-[acyl-carrier protein] + Nicotinamide adenine dinucleotide phosphate  (cytosol)
   Genes: EC93001_RS07900 or EC93001_RS08830
   MetaNetX MNXR68185

7. 3-hydroxyacyl-[acyl-carrier-protein] dehydratase (n-C14:0) (3HAD140), EC 4.2.1.59
   (R)-3-Hydroxytetradecanoyl-[acyl-carrier protein] → Water + trans-Tetradec-2-enoyl-[acyl-carrier protein]  (cytosol)
   MetaNetX MNXR68170

8. enoyl-[acyl-carrier-protein] reductase (NADH) (n-C14:0) (EAR140x), EC 1.3.1.9
   proton + Nicotinamide adenine dinucleotide - reduced + trans-Tetradec-2-enoyl-[acyl-carrier protein] → Myristoyl-ACP (n-C14:0ACP) + Nicotinamide adenine dinucleotide  (cytosol)
   Genes: EC93001_RS11195
   MetaNetX MNXR68773

9. 3-oxoacyl-[acyl-carrier-protein] synthase (n-C16:0) (3OAS160), EC 2.3.1.41
   proton + Malonyl-[acyl-carrier protein] + Myristoyl-ACP (n-C14:0ACP) → 3-Oxohexadecanoyl-[acyl-carrier protein] + acyl carrier protein + Carbon dioxide  (cytosol)
   Genes: (EC93001_RS08820 and (EC93001_RS08840 or EC93001_RS07920)) or EC93001_RS17465
   MetaNetX MNXR81383

10. 3-oxoacyl-[acyl-carrier-protein] reductase (n-C16:0) (3OAR160), EC 1.1.1.100
   3-Oxohexadecanoyl-[acyl-carrier protein] + proton + Nicotinamide adenine dinucleotide phosphate - reduced ⇌ R-3-hydroxypalmitoyl-[acyl-carrier protein] + Nicotinamide adenine dinucleotide phosphate  (cytosol)
   Genes: EC93001_RS08830 or EC93001_RS07900
   MetaNetX MNXR68186

11. 3-hydroxyacyl-[acyl-carrier-protein] dehydratase (n-C16:0) (3HAD160), EC 4.2.1.59
   R-3-hydroxypalmitoyl-[acyl-carrier protein] → Water + trans-Hexadec-2-enoyl-[acyl-carrier protein]  (cytosol)
   MetaNetX MNXR68172

12. enoyl-[acyl-carrier-protein] reductase (NADH) (n-C16:0) (EAR160x), EC 1.3.1.9
   proton + Nicotinamide adenine dinucleotide - reduced + trans-Hexadec-2-enoyl-[acyl-carrier protein] → Nicotinamide adenine dinucleotide + Palmitoyl-ACP (n-C16:0ACP)  (cytosol)
   Genes: EC93001_RS11195
   MetaNetX MNXR74372

13. 3-oxoacyl-[acyl-carrier-protein] synthase (n-C18:0) (3OAS180), EC 2.3.1.41
   proton + Malonyl-[acyl-carrier protein] + Palmitoyl-ACP (n-C16:0ACP) → 3-Oxooctadecanoyl-[acyl-carrier protein] + acyl carrier protein + Carbon dioxide  (cytosol)
   Genes: EC93001_RS08820 and (EC93001_RS07920 or EC93001_RS08840)
   MetaNetX MNXR79893

14. 3-oxoacyl-[acyl-carrier-protein] reductase (n-C18:0) (3OAR180), EC 1.1.1.100
   3-Oxooctadecanoyl-[acyl-carrier protein] + proton + Nicotinamide adenine dinucleotide phosphate - reduced ⇌ (R)-3-Hydroxyoctadecanoyl-[acyl-carrier protein] + Nicotinamide adenine dinucleotide phosphate  (cytosol)
   Genes: EC93001_RS08830 or EC93001_RS07900
   MetaNetX MNXR27735

15. 3-hydroxyacyl-[acyl-carrier-protein] dehydratase (n-C18:0) (3HAD180), EC 4.2.1.59
   (R)-3-Hydroxyoctadecanoyl-[acyl-carrier protein] → Water + trans-octadec-2-enoyl-[acyl-carrier protein]  (cytosol)
   MetaNetX MNXR27736

16. enoyl-[acyl-carrier-protein] reductase (NADH) (n-C18:0) (EAR180x), EC 1.3.1.9
   proton + Nicotinamide adenine dinucleotide - reduced + trans-octadec-2-enoyl-[acyl-carrier protein] → Nicotinamide adenine dinucleotide + Octadecanoyl-ACP (n-C18:0ACP)  (cytosol)
   Genes: EC93001_RS11195
   MetaNetX MNXR27738

17. 3-oxoacyl-[acyl-carrier-protein] synthase (n-C10:0) (3OAS100), EC 2.3.1.41
   proton + Malonyl-[acyl-carrier protein] + Octanoyl-ACP (n-C8:0ACP) → 3-Oxodecanoyl-[acyl-carrier protein] + acyl carrier protein + Carbon dioxide  (cytosol)
   Genes: (EC93001_RS08820 and (EC93001_RS08840 or EC93001_RS07920)) or EC93001_RS17465
   MetaNetX MNXR81380

18. 3-oxoacyl-[acyl-carrier-protein] reductase (n-C10:0) (3OAR100), EC 1.1.1.100
   3-Oxodecanoyl-[acyl-carrier protein] + proton + Nicotinamide adenine dinucleotide phosphate - reduced ⇌ (R)-3-Hydroxydecanoyl-[acyl-carrier protein] + Nicotinamide adenine dinucleotide phosphate  (cytosol)
   Genes: EC93001_RS07900 or EC93001_RS08830
   MetaNetX MNXR68183

19. 3-hydroxyacyl-[acyl-carrier-protein] dehydratase (n-C10:0) (3HAD100), EC 4.2.1.59
   (R)-3-Hydroxydecanoyl-[acyl-carrier protein] → Water + trans-Dec-2-enoyl-[acyl-carrier protein]  (cytosol)
   MetaNetX MNXR68167

20. enoyl-[acyl-carrier-protein] reductase (NADH) (n-C10:0) (EAR100x), EC 1.3.1.9
   proton + Nicotinamide adenine dinucleotide - reduced + trans-Dec-2-enoyl-[acyl-carrier protein] → Decanoyl-ACP (n-C10:0ACP) + Nicotinamide adenine dinucleotide  (cytosol)
   Genes: EC93001_RS11195
   MetaNetX MNXR68768

21. 3-oxoacyl-[acyl-carrier-protein] synthase (n-C12:0) (3OAS120), EC 2.3.1.41
   Decanoyl-ACP (n-C10:0ACP) + proton + Malonyl-[acyl-carrier protein] → 3-Oxododecanoyl-[acyl-carrier protein] + acyl carrier protein + Carbon dioxide  (cytosol)
   Genes: ((EC93001_RS08840 or EC93001_RS07920) and EC93001_RS08820) or EC93001_RS17465
   MetaNetX MNXR81381

22. 3-oxoacyl-[acyl-carrier-protein] reductase (n-C12:0) (3OAR120), EC 1.1.1.100
   3-Oxododecanoyl-[acyl-carrier protein] + proton + Nicotinamide adenine dinucleotide phosphate - reduced ⇌ (R)-3-Hydroxydodecanoyl-[acyl-carrier protein] + Nicotinamide adenine dinucleotide phosphate  (cytosol)
   Genes: EC93001_RS08830 or EC93001_RS07900
   MetaNetX MNXR68184

23. 3-hydroxyacyl-[acyl-carrier-protein] dehydratase (n-C12:0) (3HAD120), EC 4.2.1.59
   (R)-3-Hydroxydodecanoyl-[acyl-carrier protein] → Water + trans-Dodec-2-enoyl-[acyl-carrier protein]  (cytosol)
   MetaNetX MNXR68168

24. enoyl-[acyl-carrier-protein] reductase (NADH) (n-C12:0) (EAR120x), EC 1.3.1.9
   proton + Nicotinamide adenine dinucleotide - reduced + trans-Dodec-2-enoyl-[acyl-carrier protein] → Dodecanoyl-ACP (n-C12:0ACP) + Nicotinamide adenine dinucleotide  (cytosol)
   Genes: EC93001_RS11195
   MetaNetX MNXR68770

25. 10-methyl-dodecanoyl-ACPmalonyl-[acyl-carrier-protein] C-acyltransferase (decarboxylating) (3OAS10M12), EC 2.3.1.41
   10-methyl-dodecanoyl-ACP + proton + Malonyl-[acyl-carrier protein] → 12-methyl-3-oxo-tetra-decanoyl-ACP + acyl carrier protein + Carbon dioxide  (cytosol)
   Genes: (EC93001_RS07920 or EC93001_RS08840) and EC93001_RS08820
   MetaNetX MNXR47558

26. 12-methyl-3-oxo-tetra-decanoyl-ACPNADP+ oxidoreductase (3OAR12M14), EC 1.1.1.100
   12-methyl-3-oxo-tetra-decanoyl-ACP + proton + Nicotinamide adenine dinucleotide phosphate - reduced ⇌ 12-methyl-3-hydroxy-tetra-decanoyl-ACP + Nicotinamide adenine dinucleotide phosphate  (cytosol)
   Genes: EC93001_RS08830 or EC93001_RS07900
   MetaNetX MNXR27650

27. 12-methyl-3-hydroxy-tetra-decanoyl-ACP hydro-lyase (3HAD12M14), EC 4.2.1.59
   12-methyl-3-hydroxy-tetra-decanoyl-ACP → 12-methyl-trans-tetra-dec-2-enoyl-ACP + Water  (cytosol)
   MetaNetX MNXR27651

28. 12-methyl-trans-tetra-dec-2-enoyl-ACPNAD+ oxidoreductase (A-specific) (EAR12M14x), EC 1.3.1.9
   12-methyl-trans-tetra-dec-2-enoyl-ACP + proton + Nicotinamide adenine dinucleotide - reduced → 12-methyl-tetra-decanoyl-ACP + Nicotinamide adenine dinucleotide  (cytosol)
   Genes: EC93001_RS11195
   MetaNetX MNXR27711

29. 12-methyl-tetra-decanoyl-ACPmalonyl-[acyl-carrier-protein] C-acyltransferase (decarboxylating) (3OAS12M14), EC 2.3.1.41
   12-methyl-tetra-decanoyl-ACP + proton + Malonyl-[acyl-carrier protein] → 14-methyl-3-oxo-hexa-decanoyl-ACP + acyl carrier protein + Carbon dioxide  (cytosol)
   Genes: EC93001_RS08820 and (EC93001_RS07920 or EC93001_RS08840)
   MetaNetX MNXR47559

30. 14-methyl-3-oxo-hexa-decanoyl-ACPNADP+ oxidoreductase (3OAR14M16), EC 1.1.1.100
   14-methyl-3-oxo-hexa-decanoyl-ACP + proton + Nicotinamide adenine dinucleotide phosphate - reduced ⇌ 14-methyl-3-hydroxy-hexa-decanoyl-ACP + Nicotinamide adenine dinucleotide phosphate  (cytosol)
   Genes: EC93001_RS08830 or EC93001_RS07900
   MetaNetX MNXR27654

31. 14-methyl-3-hydroxy-hexa-decanoyl-ACP hydro-lyase (3HAD14M16), EC 4.2.1.59
   14-methyl-3-hydroxy-hexa-decanoyl-ACP → 14-methyl-trans-hexa-dec-2-enoyl-ACP + Water  (cytosol)
   MetaNetX MNXR27655

32. 14-methyl-trans-hexa-dec-2-enoyl-ACPNAD+ oxidoreductase (A-specific) (EAR14M16x), EC 1.3.1.9
   14-methyl-trans-hexa-dec-2-enoyl-ACP + proton + Nicotinamide adenine dinucleotide - reduced → 14-methyl-hexa-decanoyl-ACP + Nicotinamide adenine dinucleotide  (cytosol)
   Genes: EC93001_RS11195
   MetaNetX MNXR27712

33. 11-methyl-dodecanoyl-ACPmalonyl-[acyl-carrier-protein] C-acyltransferase (decarboxylating) (3OAS11M12), EC 2.3.1.41
   11-methyl-dodecanoyl-ACP + proton + Malonyl-[acyl-carrier protein] → 13-methyl-3-oxo-tetra-decanoyl-ACP + acyl carrier protein + Carbon dioxide  (cytosol)
   Genes: EC93001_RS08820 and (EC93001_RS07920 or EC93001_RS08840)
   MetaNetX MNXR47565

34. 13-methyl-3-oxo-tetra-decanoyl-ACPNADP+ oxidoreductase (3OAR13M14), EC 1.1.1.100
   13-methyl-3-oxo-tetra-decanoyl-ACP + proton + Nicotinamide adenine dinucleotide phosphate - reduced ⇌ 13-methyl-3-hydroxy-tetra-decanoyl-ACP + Nicotinamide adenine dinucleotide phosphate  (cytosol)
   Genes: EC93001_RS07900 or EC93001_RS08830
   MetaNetX MNXR27675

35. 13-methyl-3-hydroxy-tetra-decanoyl-ACP hydro-lyase (3HAD13M14), EC 4.2.1.59
   13-methyl-3-hydroxy-tetra-decanoyl-ACP → 13-methyl-trans-tetra-dec-2-enoyl-ACP + Water  (cytosol)
   MetaNetX MNXR27676

36. 13-methyl-trans-tetra-dec-2-enoyl-ACPNAD+ oxidoreductase (A-specific) (EAR13M14x), EC 1.3.1.9
   13-methyl-trans-tetra-dec-2-enoyl-ACP + proton + Nicotinamide adenine dinucleotide - reduced → 13-methyl-tetra-decanoyl-ACP + Nicotinamide adenine dinucleotide  (cytosol)
   Genes: EC93001_RS11195
   MetaNetX MNXR27717

37. 13-methyl-tetra-decanoyl-ACPmalonyl-[acyl-carrier-protein] C-acyltransferase (decarboxylating) (3OAS13M14), EC 2.3.1.41
   13-methyl-tetra-decanoyl-ACP + proton + Malonyl-[acyl-carrier protein] → 15-methyl-3-oxo-hexa-decanoyl-ACP + acyl carrier protein + Carbon dioxide  (cytosol)
   Genes: EC93001_RS08820 and (EC93001_RS07920 or EC93001_RS08840)
   MetaNetX MNXR47566

38. 15-methyl-3-oxo-hexa-decanoyl-ACPNADP+ oxidoreductase (3OAR15M16), EC 1.1.1.100
   15-methyl-3-oxo-hexa-decanoyl-ACP + proton + Nicotinamide adenine dinucleotide phosphate - reduced ⇌ 15-methyl-3-hydroxy-hexa-decanoyl-ACP + Nicotinamide adenine dinucleotide phosphate  (cytosol)
   Genes: EC93001_RS08830 or EC93001_RS07900
   MetaNetX MNXR27679

39. 15-methyl-3-hydroxy-hexa-decanoyl-ACP hydro-lyase (3HAD15M16), EC 4.2.1.59
   15-methyl-3-hydroxy-hexa-decanoyl-ACP → 15-methyl-trans-hexa-dec-2-enoyl-ACP + Water  (cytosol)
   MetaNetX MNXR27680

40. 15-methyl-trans-hexa-dec-2-enoyl-ACPNAD+ oxidoreductase (A-specific) (EAR15M16x), EC 1.3.1.9
   15-methyl-trans-hexa-dec-2-enoyl-ACP + proton + Nicotinamide adenine dinucleotide - reduced → 15-methyl-hexa-decanoyl-ACP + Nicotinamide adenine dinucleotide  (cytosol)
   Genes: EC93001_RS11195
   MetaNetX MNXR27718

41. 12-methyl-tridecanoyl-ACPmalonyl-[acyl-carrier-protein] C-acyltransferase (decarboxylating) (3OAS12M13), EC 2.3.1.41
   12-methyl-tridecanoyl-ACP + proton + Malonyl-[acyl-carrier protein] → 14-methyl-3-oxo-pentadecanoyl-ACP + acyl carrier protein + Carbon dioxide  (cytosol)
   Genes: EC93001_RS08820 and (EC93001_RS07920 or EC93001_RS08840)
   MetaNetX MNXR47573

42. 14-methyl-3-oxo-pentadecanoyl-ACPNADP+ oxidoreductase (3OAR14M15), EC 1.1.1.100
   14-methyl-3-oxo-pentadecanoyl-ACP + proton + Nicotinamide adenine dinucleotide phosphate - reduced ⇌ 14-methyl-3-hydroxy-pentadecanoyl-ACP + Nicotinamide adenine dinucleotide phosphate  (cytosol)
   Genes: EC93001_RS07900 or EC93001_RS08830
   MetaNetX MNXR27704

43. 2-methylpropionyl-ACPmalonyl-[acyl-carrier-protein] C-acyltransferase (decarboxylating) (3OAS2M3), EC 2.3.1.41
   2-methylpropionyl-ACP,isobutyryl-ACP + proton + Malonyl-[acyl-carrier protein] → 4-methyl-3-oxo-pentanoyl-ACP + acyl carrier protein + Carbon dioxide  (cytosol)
   Genes: (EC93001_RS07920 or EC93001_RS08840) and EC93001_RS08820
   MetaNetX MNXR47568

44. 4-methyl-3-oxo-pentanoyl-ACPNADP+ oxidoreductase (3OAR4M5), EC 1.1.1.100
   4-methyl-3-oxo-pentanoyl-ACP + proton + Nicotinamide adenine dinucleotide phosphate - reduced ⇌ 4-methyl-3-hydroxy-pentanoyl-ACP + Nicotinamide adenine dinucleotide phosphate  (cytosol)
   Genes: EC93001_RS08830 or EC93001_RS07900
   MetaNetX MNXR27684

45. 3-methylbutanoyl-ACPmalonyl-[acyl-carrier-protein] C-acyltransferase (decarboxylating) (3OAS3M4), EC 2.3.1.41
   3-methylbutanoyl-ACP,isovaleryl-ACP + proton + Malonyl-[acyl-carrier protein] → 5-methyl-3-oxo-hexanoyl-ACP + acyl carrier protein + Carbon dioxide  (cytosol)
   Genes: EC93001_RS08820 and (EC93001_RS07920 or EC93001_RS08840)
   MetaNetX MNXR47561

46. 5-methyl-3-oxo-hexanoyl-ACPNADP+ oxidoreductase (3OAR5M6), EC 1.1.1.100
   5-methyl-3-oxo-hexanoyl-ACP + proton + Nicotinamide adenine dinucleotide phosphate - reduced ⇌ 5-methyl-3-hydroxy-hexanoyl-ACP + Nicotinamide adenine dinucleotide phosphate  (cytosol)
   Genes: EC93001_RS08830 or EC93001_RS07900
   MetaNetX MNXR27659

47. 5-methyl-3-hydroxy-hexanoyl-ACP hydro-lyase (3HAD5M6), EC 4.2.1.59
   5-methyl-3-hydroxy-hexanoyl-ACP → 5-methyl-trans-hex-2-enoyl-ACP + Water  (cytosol)
   MetaNetX MNXR27660

48. 5-methyl-trans-hex-2-enoyl-ACPNAD+ oxidoreductase (A-specific) (EAR5M6x), EC 1.3.1.9
   5-methyl-trans-hex-2-enoyl-ACP + proton + Nicotinamide adenine dinucleotide - reduced → 5-methyl-hexanoyl-ACP + Nicotinamide adenine dinucleotide  (cytosol)
   Genes: EC93001_RS11195
   MetaNetX MNXR27713

49. 5-methyl-hexanoyl-ACPmalonyl-[acyl-carrier-protein] C-acyltransferase (decarboxylating) (3OAS5M6), EC 2.3.1.41
   5-methyl-hexanoyl-ACP + proton + Malonyl-[acyl-carrier protein] → 7-methyl-3-oxo-octanoyl-ACP + acyl carrier protein + Carbon dioxide  (cytosol)
   Genes: (EC93001_RS07920 or EC93001_RS08840) and EC93001_RS08820
   MetaNetX MNXR47562

50. 7-methyl-3-oxo-octanoyl-ACPNADP+ oxidoreductase (3OAR7M8), EC 1.1.1.100
   7-methyl-3-oxo-octanoyl-ACP + proton + Nicotinamide adenine dinucleotide phosphate - reduced ⇌ 7-methyl-3-hydroxy-octanoyl-ACP + Nicotinamide adenine dinucleotide phosphate  (cytosol)
   Genes: EC93001_RS07900 or EC93001_RS08830
   MetaNetX MNXR27663

51. 7-methyl-3-hydroxy-octanoyl-ACP hydro-lyase (3HAD7M8), EC 4.2.1.59
   7-methyl-3-hydroxy-octanoyl-ACP → 7-methyl-trans-oct-2-enoyl-ACP + Water  (cytosol)
   MetaNetX MNXR27664

52. 7-methyl-trans-oct-2-enoyl-ACPNAD+ oxidoreductase (A-specific) (EAR7M8x), EC 1.3.1.9
   7-methyl-trans-oct-2-enoyl-ACP + proton + Nicotinamide adenine dinucleotide - reduced → 7-methyl-octanoyl-ACP + Nicotinamide adenine dinucleotide  (cytosol)
   Genes: EC93001_RS11195
   MetaNetX MNXR27714

53. 7-methyl-octanoyl-ACPmalonyl-[acyl-carrier-protein] C-acyltransferase (decarboxylating) (3OAS7M8), EC 2.3.1.41
   7-methyl-octanoyl-ACP + proton + Malonyl-[acyl-carrier protein] → 9-methyl-3-oxo-decanoyl-ACP + acyl carrier protein + Carbon dioxide  (cytosol)
   Genes: EC93001_RS08820 and (EC93001_RS07920 or EC93001_RS08840)
   MetaNetX MNXR47563

54. 9-methyl-3-oxo-decanoyl-ACPNADP+ oxidoreductase (3OAR9M10), EC 1.1.1.100
   9-methyl-3-oxo-decanoyl-ACP + proton + Nicotinamide adenine dinucleotide phosphate - reduced ⇌ 9-methyl-3-hydroxy-decanoyl-ACP + Nicotinamide adenine dinucleotide phosphate  (cytosol)
   Genes: EC93001_RS07900 or EC93001_RS08830
   MetaNetX MNXR27667

55. 9-methyl-3-hydroxy-decanoyl-ACP hydro-lyase (3HAD9M10), EC 4.2.1.59
   9-methyl-3-hydroxy-decanoyl-ACP → 9-methyl-trans-dec-2-enoyl-ACP + Water  (cytosol)
   MetaNetX MNXR27668

56. 9-methyl-trans-dec-2-enoyl-ACPNAD+ oxidoreductase (A-specific) (EAR9M10x), EC 1.3.1.9
   9-methyl-trans-dec-2-enoyl-ACP + proton + Nicotinamide adenine dinucleotide - reduced → 9-methyl-decanoyl-ACP + Nicotinamide adenine dinucleotide  (cytosol)
   Genes: EC93001_RS11195
   MetaNetX MNXR27715

57. 9-methyl-decanoyl-ACPmalonyl-[acyl-carrier-protein] C-acyltransferase (decarboxylating) (3OAS9M10), EC 2.3.1.41
   9-methyl-decanoyl-ACP + proton + Malonyl-[acyl-carrier protein] → 11-methyl-3-oxo-dodecanoyl-ACP + acyl carrier protein + Carbon dioxide  (cytosol)
   Genes: (EC93001_RS08840 or EC93001_RS07920) and EC93001_RS08820
   MetaNetX MNXR47564

58. 11-methyl-3-oxo-dodecanoyl-ACPNADP+ oxidoreductase (3OAR11M12), EC 1.1.1.100
   11-methyl-3-oxo-dodecanoyl-ACP + proton + Nicotinamide adenine dinucleotide phosphate - reduced ⇌ 11-methyl-3-hydroxy-dodecanoyl-ACP + Nicotinamide adenine dinucleotide phosphate  (cytosol)
   Genes: EC93001_RS08830 or EC93001_RS07900
   MetaNetX MNXR27671

59. 11-methyl-3-hydroxy-dodecanoyl-ACP hydro-lyase (3HAD11M12), EC 4.2.1.59
   11-methyl-3-hydroxy-dodecanoyl-ACP → 11-methyl-trans-dodec-2-enoyl-ACP + Water  (cytosol)
   MetaNetX MNXR27672

60. 11-methyl-trans-dodec-2-enoyl-ACPNAD+ oxidoreductase (A-specific) (EAR11M12x), EC 1.3.1.9
   11-methyl-trans-dodec-2-enoyl-ACP + proton + Nicotinamide adenine dinucleotide - reduced → 11-methyl-dodecanoyl-ACP + Nicotinamide adenine dinucleotide  (cytosol)
   Genes: EC93001_RS11195
   MetaNetX MNXR27716

61. 4-methyl-3-oxo-hexanoyl-ACPmalonyl-[acyl-carrier-protein] C-acyltransferase (decarboxylating) (3OAS4M3O6), EC 2.3.1.41
   2-methylbutanoyl-ACP,2-methylbutyryl-ACP + proton + Malonyl-[acyl-carrier protein] → 4-methyl-3-oxo-hexanoyl-ACP + acyl carrier protein + Carbon dioxide  (cytosol)
   Genes: (EC93001_RS07920 or EC93001_RS08840) and EC93001_RS08820
   MetaNetX MNXR47554

62. 4-methyl-3-oxo-hexanoyl-ACPNADP+ oxidoreductase (3OAR4M6), EC 1.1.1.100
   4-methyl-3-oxo-hexanoyl-ACP + proton + Nicotinamide adenine dinucleotide phosphate - reduced ⇌ 4-methyl-3-hydroxy-hexanoyl-ACP + Nicotinamide adenine dinucleotide phosphate  (cytosol)
   Genes: EC93001_RS08830 or EC93001_RS07900
   MetaNetX MNXR27634

63. 4-methyl-3-hydroxy-hexanoyl-ACP hydro-lyase (3HAD4M6), EC 4.2.1.59
   4-methyl-3-hydroxy-hexanoyl-ACP → 4-methyl-trans-hex-2-enoyl-ACP + Water  (cytosol)
   MetaNetX MNXR27635